One subsystem of 16bestgem Ectocarpus sp7, a genome-scale metabolic model of Ectocarpus: 3 reactions and 3 genes.

reaction | equation | compartment | EC | gene rule | PMID
L-Arginine carboxy-lyase | L-arginine + H+ -> agmatine + CO2 | cytosol | - | Ec_14_002820_1 | -
Agmatine iminohydrolase | H2O + agmatine -> ammonium + N-carbamoylputrescine | cytosol | - | Ec_02_001540_1 | -
N-Carbamoylputrescine amidohydrolase | 2 H+ + N-carbamoylputrescine + H2O -> putrescine + CO2 + ammonium | cytosol | - | Ec_16_003010_1 | -

Genes: Ec_02_001540_1, Ec_14_002820_1, Ec_16_003010_1

Subsystem: L-arginine degradation IV (arginine decarboxylase/agmatine deiminase pathway)